One subsystem of blankName (saracardoso/Metabolic_Models), a genome-scale metabolic model of Homo sapiens: 32 reactions and 31 genes.

1. MAR03986
   2 chitin-component + H2O => chitobiose  (extracellular)
   Genes: CHIT1 or CHIA
   Evidence: PMID 17267599
   MetaNetX MNXR105461 Closed in the default model.

2. MAR03988, EC 3.2.1.52
   chitobiose + H2O => 2 N-acetylglucosamine  (lysosome)
   Genes: HEXB or HEXD or HEXA
   Evidence: PMID 10481922, 2423070, 6219664, 758959
   KEGG R00022; MetaNetX MNXR100746, MNXR95628

3. MAR04124, EC 4.1.1.35
   H+ + UDP-glucuronate => CO2 + UDP-xylose  (endoplasmic reticulum)
   Genes: UXS1
   Evidence: PMID 11877387
   KEGG R01384; MetaNetX MNXR105068

4. MAR04494, EC 2.7.1.1
   ATP + glucosamine => ADP + glucosamine-6-phosphate + H+  (cytosol)
   Genes: GCK or HKDC1 or HK1 or HK2 or HK3
   Evidence: PMID 16906315, 7061426, 7150652, 8717435
   KEGG R01961; MetaNetX MNXR100613 Closed in the default model.

5. MAR04299, EC 3.5.99.6
   glucosamine-6-phosphate + H2O => fructose-6-phosphate + H+ + NH3  (cytosol)
   Genes: GNPDA1 or GNPDA2
   Evidence: PMID 10481053, 12965206, 14484386, 7577655
   KEGG R00765; MetaNetX MNXR99905

6. MAR04300, EC 2.6.1.16
   fructose-6-phosphate + glutamine => glucosamine-6-phosphate + glutamate  (cytosol)
   Genes: GFPT2 or GFPT1
   Evidence: PMID 10806197, 1247594
   KEGG R00768; MetaNetX MNXR100107, MNXR106675 Closed in the default model.

7. MAR04628, EC 2.3.1.4
   acetyl-CoA + glucosamine-6-phosphate => CoA + H+ + N-acetylglucosamine-6-phosphate  (cytosol)
   Genes: GNPNAT1
   Evidence: PMID 10777580, 13428743, 2390284
   Rhea 10293, 10292; KEGG R02058; MetaNetX MNXR95248

8. MAR04629, EC 3.5.1.25
   H2O + N-acetylglucosamine-6-phosphate => acetate + glucosamine-6-phosphate  (cytosol)
   Genes: AMDHD2 or CEMP1
   KEGG R02059; MetaNetX MNXR95528

9. MAR04631, EC 5.4.2.3
   N-acetylglucosamine-6-phosphate => N-acetylglucosamine-1-phosphate  (cytosol)
   Genes: PGM3
   Evidence: PMID 11004509, 1149741
   KEGG R02086; MetaNetX MNXR95250

10. MAR04158, EC 2.7.7.23
   H+ + N-acetylglucosamine-1-phosphate + UTP => PPi + UDP-N-acetylglucosamine  (cytosol)
   Genes: UAP1 or UAP1L1
   Evidence: PMID 6303311
   KEGG R00415; MetaNetX MNXR105033

11. MAR04159, EC 5.1.3.7
   UDP-N-acetyl-D-galactosamine <=> UDP-N-acetylglucosamine  (cytosol)
   Genes: GALE
   Evidence: PMID 11841944, 2820646, 656081
   KEGG R00418; MetaNetX MNXR105026, MNXR105027

12. MAR04526, EC 5.1.3.14
   H2O + UDP-N-acetylglucosamine => H+ + N-acetyl-D-mannosamine + UDP  (cytosol)
   Genes: GNE
   Evidence: PMID 10431835, 15748884, 3740419, 4337336, 5063602, 5417402, 9305887, 9305888
   KEGG R00414; MetaNetX MNXR105025 Closed in the default model.

13. MAR04527, EC 5.1.3.8
   N-acetyl-D-mannosamine <=> N-acetylglucosamine  (cytosol)
   Genes: RENBP
   Evidence: PMID 10502668, 11098137, 3977862, 3995085, 6303311, 9990133
   KEGG R01207; MetaNetX MNXR95247

14. MAR04524, EC 2.7.1.59
   ATP + N-acetylglucosamine => ADP + H+ + N-acetylglucosamine-6-phosphate  (cytosol)
   Genes: NAGK
   Evidence: PMID 10824116, 9523722
   KEGG R01201; MetaNetX MNXR95249

15. MAR04528, EC 2.7.1.60
   ATP + N-acetyl-D-mannosamine => ADP + H+ + N-acetylmannosamine-6-phosphate  (cytosol)
   Genes: GNE
   Evidence: PMID 10431835, 6303311
   KEGG R02705; MetaNetX MNXR95805

16. MAR04529, EC 2.5.1.56, 2.5.1.57
   H2O + N-acetylmannosamine-6-phosphate + PEP => N-acetylneuraminate-9-phosphate + Pi  (cytosol)
   Genes: NANS
   Evidence: PMID 10749855, 11886839, 3977862, 6093772
   KEGG R04435; MetaNetX MNXR108888, MNXR95288

17. MAR04530, EC 3.1.3.29
   H2O + N-acetylneuraminate-9-phosphate => N-acetylneuraminate + Pi  (cytosol)
   Genes: NANP
   Evidence: PMID 16237198, 6093772, 6651781
   KEGG R01805; MetaNetX MNXR107181, MNXR95290

18. MAR04531, EC 1.14.18.2
   H+ + N-acetylneuraminate + NADH + O2 => H2O + NAD+ + neungc  (cytosol)
   Evidence: PMID 11522391, 12192086
   KEGG R01803; MetaNetX MNXR105335, MNXR107180

19. MAR04532, EC 2.7.7.43
   CMP-neuNGc + PPi <=> CTP + neungc  (cytosol)
   Genes: CMAS
   Evidence: PMID 1577759, 422125, 4288894, 4803836, 9689047
   KEGG R04215; MetaNetX MNXR105365, MNXR108739

20. MAR08377, EC 2.7.7.43
   CTP + N-acetylneuraminate => CMP-N-acetylneuraminate + PPi  (cytosol)
   Genes: CMAS
   KEGG R01117; MetaNetX MNXR95295

21. MAR08373
   N-acetyl-D-mannosamine + pyruvate <=> N-acetylneuraminate  (cytosol)
   Genes: NPL
   Rhea 23299, 23296; KEGG R01811; MetaNetX MNXR95296

22. MAR04525, EC 5.1.3.14
   H2O + UDP-N-acetylglucosamine => H+ + N-acetyl-D-mannosamine + UDP  (endoplasmic reticulum)
   Genes: GNE
   Evidence: PMID 10431835, 15748884, 3740419, 4337336, 5063602, 5417402, 9305887, 9305888
   KEGG R00414; MetaNetX MNXR105025 Closed in the default model.

23. MAR04533, EC 1.14.18.2
   CMP-neuNGc + H2O + NAD+ => CMP-N-acetylneuraminate + H+ + NADH + O2  (cytosol)
   Evidence: PMID 11211935, 2249689, 8112313
   KEGG R01115; MetaNetX MNXR105317, MNXR106831 Closed in the default model.

24. MAR04534, EC 1.14.18.2
   CMP-neuNGc + H2O + NADP+ => CMP-N-acetylneuraminate + H+ + NADPH + O2  (cytosol)
   Evidence: PMID 10052592, 1964451, 2249689
   KEGG R01116; MetaNetX MNXR105318

25. MAR04536, EC 2.7.7.43
   CMP-N-acetylneuraminate + PPi <=> CTP + N-acetylneuraminate  (nucleus)
   Genes: CMAS
   Evidence: PMID 6084482, 9689047
   KEGG R01117; MetaNetX MNXR95295

26. MAR08366
   ATP + N-acetylgalactosamine => ADP + H+ + N-acetylgalactosamine-1-phosphate  (cytosol)
   MetaNetX MNXR95241 Closed in the default model.

27. MAR08368
   H+ + N-acetylgalactosamine-1-phosphate + UTP => PPi + UDP-N-acetyl-D-galactosamine  (cytosol)
   KEGG R10183; MetaNetX MNXR105031

28. MAR08367
   ITP + N-acetylgalactosamine => H+ + IDP + N-acetylgalactosamine-1-phosphate  (cytosol)
   MetaNetX MNXR95242

29. MAR08371
   H2O + mannose-6-phosphate + PEP => 3-deoxy-D-glycero-D-galacto-2-nonulosonic acid-9-phosphate + Pi  (cytosol)
   Genes: NANS
   MetaNetX MNXR95289

30. MAR08372
   3-deoxy-D-glycero-D-galacto-2-nonulosonic acid-9-phosphate + H2O => 3-deoxy-D-glycero-D-galacto-2-nonulosonic acid + Pi  (cytosol)
   MetaNetX MNXR100931

31. MAR08375, EC 3.2.1.14
   chitin-component + H2O => N-acetylglucosamine  (cytosol)
   Genes: MANSC1 or CHI3L1 or CHIT1 or CHIA
   KEGG R00022; MetaNetX MNXR96717 Closed in the default model.

32. MAR08376, EC 3.2.1.14
   chitin-component + H2O => N-acetylglucosamine  (extracellular)
   Genes: CHIA
   KEGG R00022; MetaNetX MNXR96731 Closed in the default model.

Genes: CHIT1, CHIA, HEXB, HEXD, HEXA, UXS1, UAP1, UAP1L1, GALE, GNPDA1, GNPDA2, GFPT2, GFPT1, GCK, HKDC1, HK1, HK2, HK3, NAGK, GNE, RENBP, NANS, NANP, CMAS, GNPNAT1, AMDHD2, CEMP1, PGM3, NPL, MANSC1, CHI3L1

Subsystem: Amino sugar and nucleotide sugar metabolism